One subsystem of filtered-Reactions.tbl (DriesClose/Validation-PaRMMoSaHN), a genome-scale metabolic model of an organism or community that the file does not name: 11 reactions and 4 genes.

1. 2-phospho-D-glycerate hydro-lyase (phosphoenolpyruvate-forming), EC 4.2.1.11
   2-Phospho-D-glycerate <=> H2O + Phosphoenolpyruvate  (cytosol)
   Genes: KMAKEL_01770 or KMAKEL_20325

2. ATP:pyruvate 2-O-phosphotransferase, EC 2.7.1.40
   H+ + ADP + Phosphoenolpyruvate => Pyruvate + ATP  (cytosol)
   Genes: KMAKEL_13510

3. GTP:pyruvate 2-O-phosphotransferase, EC 2.7.1.40
   H+ + Phosphoenolpyruvate + GDP => Pyruvate + GTP  (cytosol)
   Genes: KMAKEL_13510

4. CTP:pyruvate 2-O-phosphotransferase, EC 2.7.1.40
   H+ + Phosphoenolpyruvate + CDP => Pyruvate + CTP  (cytosol)
   Genes: KMAKEL_13510

5. UTP:pyruvate 2-O-phosphotransferase, EC 2.7.1.40
   H+ + UDP + Phosphoenolpyruvate => Pyruvate + UTP  (cytosol)
   Genes: KMAKEL_13510

6. ITP:pyruvate 2-O-phosphotransferase, EC 2.7.1.40
   H+ + Phosphoenolpyruvate + IDP => Pyruvate + ITP  (cytosol)
   Genes: KMAKEL_13510

7. dATP:pyruvate 2-O-phosphotransferase, EC 2.7.1.40
   H+ + Phosphoenolpyruvate + dADP => Pyruvate + dATP  (cytosol)
   Genes: KMAKEL_13510

8. dGTP:pyruvate 2-O-phosphotransferase, EC 2.7.1.40
   H+ + Phosphoenolpyruvate + dGDP => Pyruvate + dGTP  (cytosol)
   Genes: KMAKEL_13510

9. NTP:pyruvate O2-phosphotransferase, EC 2.7.1.40
   H+ + Phosphoenolpyruvate + NDP => Pyruvate + NTP  (cytosol)
   Genes: KMAKEL_13510

10. 2-Phospho-D-glycerate 2,3-phosphomutase, EC 5.4.2.12
   2-Phospho-D-glycerate <=> 3-Phosphoglycerate  (cytosol)
   Genes: KMAKEL_15750

11. 3-Phospho-D-erythronate hydro-lyase, EC 4.2.1.11
   3-Phospho-D-erythronate <=> H2O + Phosphoenol-4-deoxy-3-tetrulosonate  (cytosol)
   Genes: KMAKEL_01770 or KMAKEL_20325

Subsystem: Entner-Doudoroff pathway III (semi-phosphorylative)